Lactobacillus rhamnosus LRHMDP2 (Tjmoutinho/Lactobacillus): Transport
Organism: Lacticaseibacillus rhamnosus LRHMDP2
112 reactions and 117 genes.
The model file names no subsystems; reactions are grouped by the subsystem or pathway that their identifiers have in BiGG, VMH, KEGG or MetaCyc, so a group may be only a fragment of its pathway.

1. hydrogenase (ubiquinone-8: 2 protons) (rxn10118_c), EC 1.18.99.1
   2 H+ [cytosol] + H2 [cytosol] + Ubiquinone-8 [cytosol] => 2 H+ [extracellular] + Ubiquinol-8 [cytosol]
   Genes: 1203258_._5_._peg_._2145 or 1203258_._5_._peg_._2146 or 1203258_._5_._peg_._653

2. L-methionine R-oxide transport via ABC system (rxn05614_c)
   H2O [cytosol] + ATP [cytosol] + L-methionine R-oxide [extracellular] => ADP [cytosol] + Phosphate [cytosol] + H+ [cytosol] + L-methionine R-oxide [cytosol]
   Genes: (1203258_._5_._peg_._1703 or 1203258_._5_._peg_._1704 or 1203258_._5_._peg_._2110) and 1203258_._5_._peg_._1706

3. Lead (Pb+2) ABC transporter (rxn10344_c)
   H2O [cytosol] + ATP [cytosol] + Pb [cytosol] => ADP [cytosol] + Phosphate [cytosol] + H+ [cytosol] + Pb [extracellular]
   Genes: 1203258_._5_._peg_._1820 or 1203258_._5_._peg_._1883 or 1203258_._5_._peg_._984

4. glycine transport in/out via proton symport (rxn05582_c), EC 2.A.3.1.-
   Glycine [extracellular] + H+ [extracellular] <=> Glycine [cytosol] + H+ [cytosol]
   Genes: 1203258_._5_._peg_._1483

5. oligopeptide-transporting ATPase (rxn05542_c), EC 3.6.3.23, 3.A.1.5.-
   H2O [cytosol] + ATP [cytosol] + L-alanylglycine [extracellular] => ADP [cytosol] + Phosphate [cytosol] + H+ [cytosol] + L-alanylglycine [cytosol]
   Genes: (1203258_._5_._peg_._2328 or 1203258_._5_._peg_._522 or 1203258_._5_._peg_._838) or (1203258_._5_._peg_._2331 or 1203258_._5_._peg_._524 or 1203258_._5_._peg_._836) or (1203258_._5_._peg_._2329 or 1203258_._5_._peg_._523 or 1203258_._5_._peg_._839) or (1203258_._5_._peg_._1177 or 1203258_._5_._peg_._1731 or 1203258_._5_._peg_._1764 or 1203258_._5_._peg_._526 or 1203258_._5_._peg_._527 or 1203258_._5_._peg_._56 or 1203258_._5_._peg_._835)

6. Dipeptide transport via ABC system (ala-thr) (rxn05545_c), EC 3.A.1.5.-
   H2O [cytosol] + ATP [cytosol] + ala-L-Thr-L [extracellular] => ADP [cytosol] + Phosphate [cytosol] + H+ [cytosol] + ala-L-Thr-L [cytosol]
   Genes: (1203258_._5_._peg_._2328 or 1203258_._5_._peg_._522 or 1203258_._5_._peg_._838) or (1203258_._5_._peg_._2331 or 1203258_._5_._peg_._524 or 1203258_._5_._peg_._836) or (1203258_._5_._peg_._2329 or 1203258_._5_._peg_._523 or 1203258_._5_._peg_._839) or (1203258_._5_._peg_._1177 or 1203258_._5_._peg_._1731 or 1203258_._5_._peg_._1764 or 1203258_._5_._peg_._526 or 1203258_._5_._peg_._527 or 1203258_._5_._peg_._56 or 1203258_._5_._peg_._835)

7. Dipeptide transport via ABC system (ala-glu) (rxn05541_c), EC 3.A.1.5.-
   H2O [cytosol] + ATP [cytosol] + ala-L-glu-L [extracellular] => ADP [cytosol] + Phosphate [cytosol] + H+ [cytosol] + ala-L-glu-L [cytosol]
   Genes: (1203258_._5_._peg_._2328 or 1203258_._5_._peg_._522 or 1203258_._5_._peg_._838) or (1203258_._5_._peg_._2331 or 1203258_._5_._peg_._524 or 1203258_._5_._peg_._836) or (1203258_._5_._peg_._2329 or 1203258_._5_._peg_._523 or 1203258_._5_._peg_._839) or (1203258_._5_._peg_._1177 or 1203258_._5_._peg_._1731 or 1203258_._5_._peg_._1764 or 1203258_._5_._peg_._526 or 1203258_._5_._peg_._527 or 1203258_._5_._peg_._56 or 1203258_._5_._peg_._835)

8. salicin transport via PEP:Pyr PTS (rxn05647_c)
   Phosphoenolpyruvate [cytosol] + Salicin [extracellular] <=> Pyruvate [cytosol] + Salicin-6P [cytosol]
   Genes: (1203258_._5_._peg_._1562 or 1203258_._5_._peg_._2297 or 1203258_._5_._peg_._643) and (1203258_._5_._peg_._1562 or 1203258_._5_._peg_._2297 or 1203258_._5_._peg_._643) and (1203258_._5_._peg_._1562 or 1203258_._5_._peg_._2297 or 1203258_._5_._peg_._643) and (1203258_._5_._peg_._2614 or 1203258_._5_._peg_._28)

9. D-glucosamine transport via PEP:Pyr PTS (rxn05569_c)
   Phosphoenolpyruvate [cytosol] + GLUM [extracellular] <=> Pyruvate [cytosol] + D-Glucosamine phosphate [cytosol]
   Genes: 1203258_._5_._peg_._2614 or 1203258_._5_._peg_._28

10. D-fructose transport via PEP:Pyr PTS (rxn05560_c)
   Phosphoenolpyruvate [cytosol] + D-Fructose [extracellular] <=> Pyruvate [cytosol] + D-fructose-1-phosphate [cytosol]
   Genes: (1203258_._5_._peg_._2614 or 1203258_._5_._peg_._28) and 1203258_._5_._peg_._1049 and 1203258_._5_._peg_._1049 and 1203258_._5_._peg_._1049

11. mannitol transport via PEP:Pyr PTS (rxn05617_c)
   Phosphoenolpyruvate [cytosol] + D-Mannitol [extracellular] <=> Pyruvate [cytosol] + D-mannitol-1-phosphate [cytosol]
   Genes: (1203258_._5_._peg_._2614 or 1203258_._5_._peg_._28) and 1203258_._5_._peg_._2304 and 1203258_._5_._peg_._2306 and 1203258_._5_._peg_._2306

12. maltose transport via PEP:Pyr PTS (rxn05607_c)
   Phosphoenolpyruvate [cytosol] + Maltose [extracellular] <=> Pyruvate [cytosol] + maltose-6-phosphate [cytosol]
   Genes: (1203258_._5_._peg_._2614 or 1203258_._5_._peg_._28) and 1203258_._5_._peg_._1283 and 1203258_._5_._peg_._1283

13. sucrose transport via PEP:Pyr PTS (rxn05655_c)
   Phosphoenolpyruvate [cytosol] + Sucrose [extracellular] <=> Pyruvate [cytosol] + 6-Phosphosucrose [cytosol]
   Genes: (1203258_._5_._peg_._2614 or 1203258_._5_._peg_._28) and 1203258_._5_._peg_._565 and 1203258_._5_._peg_._565

14. Galactitol transport via PEP:Pyr PTS (rxn05567_c)
   Phosphoenolpyruvate [cytosol] + Dulcose [extracellular] <=> Pyruvate [cytosol] + Galactitol 1-phosphate [cytosol]
   Genes: (1203258_._5_._peg_._1225 or 1203258_._5_._peg_._1329) and (1203258_._5_._peg_._1247 or 1203258_._5_._peg_._41) and (1203258_._5_._peg_._2614 or 1203258_._5_._peg_._28) and 1203258_._5_._peg_._1330

15. N-Acetyl-D-glucosamine transport via PEP:Pyr PTS (rxn05485_c)
   Phosphoenolpyruvate [cytosol] + N-Acetyl-D-glucosamine [extracellular] <=> Pyruvate [cytosol] + N-Acetyl-D-glucosamine 6-phosphate [cytosol]
   Genes: 1203258_._5_._peg_._2614 or 1203258_._5_._peg_._28

16. arbutin transport via PEP:Pyr PTS (rxn05501_c)
   Phosphoenolpyruvate [cytosol] + Ursin [extracellular] <=> Pyruvate [cytosol] + Arbutin-6P [cytosol]
   Genes: (1203258_._5_._peg_._1562 or 1203258_._5_._peg_._2297 or 1203258_._5_._peg_._643) and (1203258_._5_._peg_._1562 or 1203258_._5_._peg_._2297 or 1203258_._5_._peg_._643) and (1203258_._5_._peg_._1562 or 1203258_._5_._peg_._2297 or 1203258_._5_._peg_._643) and (1203258_._5_._peg_._2614 or 1203258_._5_._peg_._28)

17. Lactose transport via PEP:Pyr PTS (rxn10865_c)
   Phosphoenolpyruvate [cytosol] + LACT [extracellular] <=> Pyruvate [cytosol] + Lactose-6-phosphate [cytosol]
   Genes: (1203258_._5_._peg_._17 or 1203258_._5_._peg_._314) or (1203258_._5_._peg_._19 or 1203258_._5_._peg_._316) or (1203258_._5_._peg_._17 or 1203258_._5_._peg_._314)

18. D-sorbitol transport via PEP:Pyr PTS (rxn10184_c)
   Phosphoenolpyruvate [cytosol] + Sorbitol [extracellular] <=> Pyruvate [cytosol] + Sorbitol 6-phosphate [cytosol]
   Genes: (1203258_._5_._peg_._2614 or 1203258_._5_._peg_._28) and 1203258_._5_._peg_._1265 and 1203258_._5_._peg_._1267

19. D-mannose transport via PEP:Pyr PTS (rxn05610_c)
   Phosphoenolpyruvate [cytosol] + D-Mannose [extracellular] <=> Pyruvate [cytosol] + D-mannose-6-phosphate [cytosol]
   Genes: 1203258_._5_._peg_._2766 or ((1203258_._5_._peg_._114 or 1203258_._5_._peg_._2768) and (1203258_._5_._peg_._173 or 1203258_._5_._peg_._2768) and (1203258_._5_._peg_._2614 or 1203258_._5_._peg_._28) and 1203258_._5_._peg_._2767)

20. D-glucose transport via PEP:Pyr PTS (rxn05226_c)
   D-Glucose [extracellular] + Phosphoenolpyruvate [cytosol] <=> Pyruvate [cytosol] + D-glucose-6-phosphate [cytosol]
   Genes: (1203258_._5_._peg_._2614 or 1203258_._5_._peg_._28) or (1203258_._5_._peg_._1283 and 1203258_._5_._peg_._1283)

21. trehalose transport via PEP:Pyr PTS (rxn02005_c)
   Phosphoenolpyruvate [cytosol] + TRHL [extracellular] <=> Pyruvate [cytosol] + Trehalose 6-phosphate [cytosol]
   Genes: (1203258_._5_._peg_._2614 or 1203258_._5_._peg_._28) and 1203258_._5_._peg_._273 and 1203258_._5_._peg_._273

22. cellobiose transport via PEP:Pyr PTS (rxn05518_c)
   Phosphoenolpyruvate [cytosol] + CELB [extracellular] <=> Pyruvate [cytosol] + cellobiose 6-phoshate [cytosol]
   Genes: ((1203258_._5_._peg_._1320 or 1203258_._5_._peg_._1796 or 1203258_._5_._peg_._222 or 1203258_._5_._peg_._2699 or 1203258_._5_._peg_._538) and (1203258_._5_._peg_._1326 or 1203258_._5_._peg_._1798 or 1203258_._5_._peg_._221 or 1203258_._5_._peg_._2702 or 1203258_._5_._peg_._534)) or (1203258_._5_._peg_._1325 or 1203258_._5_._peg_._1799 or 1203258_._5_._peg_._223 or 1203258_._5_._peg_._2701 or 1203258_._5_._peg_._696)

23. Cadmium-translocating P-type ATPase (rxn05516_c), EC 3.6.3.3, 3.6.3.46, 3.A.3.-.-
   H2O [cytosol] + ATP [cytosol] + Cd2+ [cytosol] => ADP [cytosol] + Phosphate [cytosol] + H+ [cytosol] + Cd2+ [extracellular]
   Genes: 1203258_._5_._peg_._1820 or 1203258_._5_._peg_._1883 or 1203258_._5_._peg_._984

24. ATP phosphohydrolase (glycerol-3-phosphate-importing) (rxn05158_c), EC 3.6.3.20, 7.6.2.j
   H2O [cytosol] + ATP [cytosol] + Glycerol-3-phosphate [extracellular] => ADP [cytosol] + Phosphate [cytosol] + H+ [cytosol] + Glycerol-3-phosphate [cytosol]
   Genes: 1203258_._5_._peg_._1204 or 1203258_._5_._peg_._1206 or 1203258_._5_._peg_._1205

25. H2Ot5 (rxn05319_c)
   H2O [cytosol] => H2O [extracellular]

26. oligopeptide-transporting ATPase (rxn05539_c), EC 3.6.3.23, 3.A.1.5.-
   H2O [cytosol] + ATP [cytosol] + Cys-Gly [extracellular] => ADP [cytosol] + Phosphate [cytosol] + H+ [cytosol] + Cys-Gly [cytosol]
   Genes: (1203258_._5_._peg_._2328 or 1203258_._5_._peg_._522 or 1203258_._5_._peg_._838) or (1203258_._5_._peg_._2331 or 1203258_._5_._peg_._524 or 1203258_._5_._peg_._836) or (1203258_._5_._peg_._2329 or 1203258_._5_._peg_._523 or 1203258_._5_._peg_._839) or (1203258_._5_._peg_._1177 or 1203258_._5_._peg_._1731 or 1203258_._5_._peg_._1764 or 1203258_._5_._peg_._526 or 1203258_._5_._peg_._527 or 1203258_._5_._peg_._56 or 1203258_._5_._peg_._835)

27. D-gluconate transport via proton symport, reversible (rxn05571_c)
   H+ [extracellular] + GLCN [extracellular] <=> H+ [cytosol] + GLCN [cytosol]
   Genes: 1203258_._5_._peg_._2471

28. Ammonia transport via diffusion (rxn05466_c)
   NH3 [extracellular] <=> NH3 [cytosol]
   Genes: 1203258_._5_._peg_._299

29. hexanesulfonate transport via ABC system (rxn05585_c)
   H2O [cytosol] + ATP [cytosol] + hexanesulfonate [extracellular] => ADP [cytosol] + Phosphate [cytosol] + H+ [cytosol] + hexanesulfonate [cytosol]
   Genes: 1203258_._5_._peg_._2098

30. iron (II) transport via ABC system (rxn05555_c)
   H2O [cytosol] + ATP [cytosol] + Fe2+ [extracellular] => ADP [cytosol] + Phosphate [cytosol] + H+ [cytosol] + Fe2+ [cytosol]
   Genes: 1203258_._5_._peg_._2744

31. oligopeptide-transporting ATPase (rxn05535_c), EC 3.6.3.23, 3.A.1.5.-
   H2O [cytosol] + ATP [cytosol] + Gly-Met [extracellular] => ADP [cytosol] + Phosphate [cytosol] + H+ [cytosol] + Gly-Met [cytosol]
   Genes: (1203258_._5_._peg_._2328 or 1203258_._5_._peg_._522 or 1203258_._5_._peg_._838) or (1203258_._5_._peg_._2331 or 1203258_._5_._peg_._524 or 1203258_._5_._peg_._836) or (1203258_._5_._peg_._2329 or 1203258_._5_._peg_._523 or 1203258_._5_._peg_._839) or (1203258_._5_._peg_._1177 or 1203258_._5_._peg_._1731 or 1203258_._5_._peg_._1764 or 1203258_._5_._peg_._526 or 1203258_._5_._peg_._527 or 1203258_._5_._peg_._56 or 1203258_._5_._peg_._835)

32. phosphate-transporting ATPase (rxn05145_c), EC 3.6.3.27, 3.A.1.7.-, 7.3.2.1
   H2O [cytosol] + ATP [cytosol] + Phosphate [extracellular] <=> ADP [cytosol] + 2 Phosphate [cytosol] + H+ [cytosol]
   Genes: (1203258_._5_._peg_._1113 or 1203258_._5_._peg_._1388) and (1203258_._5_._peg_._1391 or 1203258_._5_._peg_._1392) and 1203258_._5_._peg_._1389 and 1203258_._5_._peg_._1390

33. nonpolar-amino-acid-transporting ATPase (rxn05219_c), EC 3.6.3.22
   H2O [cytosol] + ATP [cytosol] + L-Methionine [extracellular] => ADP [cytosol] + Phosphate [cytosol] + L-Methionine [cytosol] + H+ [cytosol]
   Genes: (1203258_._5_._peg_._1703 or 1203258_._5_._peg_._1704 or 1203258_._5_._peg_._2110) and 1203258_._5_._peg_._1706

34. cytochrome oxidase bo3 (ubiquinol-8: 2.5 protons) (rxn10113_c)
   0.5 O2 [cytosol] + 2.5 H+ [cytosol] + Ubiquinol-8 [cytosol] => H2O [cytosol] + 2.5 H+ [extracellular] + Ubiquinone-8 [cytosol]
   Genes: (1203258_._5_._peg_._2145 or 1203258_._5_._peg_._2146 or 1203258_._5_._peg_._652) and (1203258_._5_._peg_._2145 or 1203258_._5_._peg_._2146 or 1203258_._5_._peg_._653)

35. Choline ABC transport (rxn05184_c)
   H2O [cytosol] + ATP [cytosol] + Choline sulfate [extracellular] => ADP [cytosol] + Phosphate [cytosol] + H+ [cytosol] + Choline sulfate [cytosol]
   Genes: 1203258_._5_._peg_._1887

36. zinc transport via ABC system (rxn05150_c), EC 3.A.1.15.-, 7.2.2.s
   H2O [cytosol] + ATP [cytosol] + Zn2+ [extracellular] => ADP [cytosol] + Phosphate [cytosol] + Zn2+ [cytosol] + H+ [cytosol]
   Genes: 1203258_._5_._peg_._2473

37. choline transport via ABC system (rxn05159_c)
   H2O [cytosol] + ATP [cytosol] + Choline [extracellular] => ADP [cytosol] + Phosphate [cytosol] + H+ [cytosol] + Choline [cytosol]
   Genes: 1203258_._5_._peg_._1887

38. oligopeptide-transporting ATPase (rxn05533_c), EC 3.6.3.23, 3.A.1.5.-
   H2O [cytosol] + ATP [cytosol] + ala-L-asp-L [extracellular] => ADP [cytosol] + Phosphate [cytosol] + H+ [cytosol] + ala-L-asp-L [cytosol]
   Genes: (1203258_._5_._peg_._2328 or 1203258_._5_._peg_._522 or 1203258_._5_._peg_._838) or (1203258_._5_._peg_._2331 or 1203258_._5_._peg_._524 or 1203258_._5_._peg_._836) or (1203258_._5_._peg_._2329 or 1203258_._5_._peg_._523 or 1203258_._5_._peg_._839) or (1203258_._5_._peg_._1177 or 1203258_._5_._peg_._1731 or 1203258_._5_._peg_._1764 or 1203258_._5_._peg_._526 or 1203258_._5_._peg_._527 or 1203258_._5_._peg_._56 or 1203258_._5_._peg_._835)

39. melibiose transport in via symport (rxn05612_c)
   H+ [extracellular] + Melibiose [extracellular] <=> H+ [cytosol] + Melibiose [cytosol]
   Genes: 1203258_._5_._peg_._2738

40. ethanesulfonate transport via ABC system (rxn05552_c)
   H2O [cytosol] + ATP [cytosol] + ethanesulfonate [extracellular] => ADP [cytosol] + Phosphate [cytosol] + H+ [cytosol] + ethanesulfonate [cytosol]
   Genes: 1203258_._5_._peg_._2098

41. ATP phosphohydrolase (taurine-importing) (rxn05172_c), EC 3.6.3.36, 3.A.1.17.-
   H2O [cytosol] + ATP [cytosol] + Taurine [extracellular] => ADP [cytosol] + Phosphate [cytosol] + H+ [cytosol] + Taurine [cytosol]
   Genes: 1203258_._5_._peg_._2098

42. Gly-Phe ABC transporters (rxn12850_c), EC 3.A.1.5.-
   H2O [cytosol] + ATP [cytosol] + Gly-Phe [extracellular] => ADP [cytosol] + Phosphate [cytosol] + H+ [cytosol] + Gly-Phe [cytosol]
   Genes: (1203258_._5_._peg_._2328 or 1203258_._5_._peg_._522 or 1203258_._5_._peg_._838) or (1203258_._5_._peg_._2331 or 1203258_._5_._peg_._524 or 1203258_._5_._peg_._836) or (1203258_._5_._peg_._2329 or 1203258_._5_._peg_._523 or 1203258_._5_._peg_._839) or (1203258_._5_._peg_._1177 or 1203258_._5_._peg_._1731 or 1203258_._5_._peg_._1764 or 1203258_._5_._peg_._526 or 1203258_._5_._peg_._527 or 1203258_._5_._peg_._56 or 1203258_._5_._peg_._835)

43. D-serine transport via proton symport (rxn05649_c), EC 2.A.3.1.-
   H+ [extracellular] + D-Serine [extracellular] <=> H+ [cytosol] + D-Serine [cytosol]
   Genes: 1203258_._5_._peg_._1483

44. SERt2 (rxn05307_c), EC 2.A.42.-.-
   L-Serine [extracellular] + H+ [extracellular] <=> L-Serine [cytosol] + H+ [cytosol]
   Genes: 1203258_._5_._peg_._1483

45. D-xylose transport in via proton symport (rxn05671_c)
   H+ [extracellular] + Xylose [extracellular] <=> H+ [cytosol] + Xylose [cytosol]
   Genes: 1203258_._5_._peg_._237

46. D-methionine transport via ABC system (rxn05183_c), EC 7.4.2.j
   H2O [cytosol] + ATP [cytosol] + D-Methionine [extracellular] => ADP [cytosol] + Phosphate [cytosol] + H+ [cytosol] + D-Methionine [cytosol]
   Genes: (1203258_._5_._peg_._1703 or 1203258_._5_._peg_._1704 or 1203258_._5_._peg_._2110) and 1203258_._5_._peg_._1706

47. Butyro-betaine ABC transport (rxn05193_c)
   H2O [cytosol] + ATP [cytosol] + Butyro-betaine [extracellular] => ADP [cytosol] + Phosphate [cytosol] + H+ [cytosol] + Butyro-betaine [cytosol]
   Genes: (1203258_._5_._peg_._2255 or 1203258_._5_._peg_._610) and (1203258_._5_._peg_._2256 or 1203258_._5_._peg_._608) and (1203258_._5_._peg_._2256 or 1203258_._5_._peg_._609)

48. Gly-Cys ABC transporters (rxn12848_c), EC 3.A.1.5.-
   H2O [cytosol] + ATP [cytosol] + Gly-Cys [extracellular] => ADP [cytosol] + Phosphate [cytosol] + H+ [cytosol] + Gly-Cys [cytosol]
   Genes: (1203258_._5_._peg_._2328 or 1203258_._5_._peg_._522 or 1203258_._5_._peg_._838) or (1203258_._5_._peg_._2331 or 1203258_._5_._peg_._524 or 1203258_._5_._peg_._836) or (1203258_._5_._peg_._2329 or 1203258_._5_._peg_._523 or 1203258_._5_._peg_._839) or (1203258_._5_._peg_._1177 or 1203258_._5_._peg_._1731 or 1203258_._5_._peg_._1764 or 1203258_._5_._peg_._526 or 1203258_._5_._peg_._527 or 1203258_._5_._peg_._56 or 1203258_._5_._peg_._835)

49. Xanthine ion-coupled transport (rxn05202_c), EC 2.A.40.-.-
   H+ [extracellular] + XAN [extracellular] <=> H+ [cytosol] + XAN [cytosol]
   Genes: 1203258_._5_._peg_._1578

50. oligopeptide-transporting ATPase (rxn05547_c), EC 3.6.3.23, 3.A.1.5.-
   H2O [cytosol] + ATP [cytosol] + Gly-Gln [extracellular] => ADP [cytosol] + Phosphate [cytosol] + H+ [cytosol] + Gly-Gln [cytosol]
   Genes: (1203258_._5_._peg_._2328 or 1203258_._5_._peg_._522 or 1203258_._5_._peg_._838) or (1203258_._5_._peg_._2331 or 1203258_._5_._peg_._524 or 1203258_._5_._peg_._836) or (1203258_._5_._peg_._2329 or 1203258_._5_._peg_._523 or 1203258_._5_._peg_._839) or (1203258_._5_._peg_._1177 or 1203258_._5_._peg_._1731 or 1203258_._5_._peg_._1764 or 1203258_._5_._peg_._526 or 1203258_._5_._peg_._527 or 1203258_._5_._peg_._56 or 1203258_._5_._peg_._835)

51. riboflavin transport in via proton symport (rxn05645_c)
   H+ [extracellular] + Riboflavin [extracellular] <=> H+ [cytosol] + Riboflavin [cytosol]
   Genes: 1203258_._5_._peg_._1025

52. ATP phosphohydrolase (disaccharide-importing) (rxn05608_c), EC 3.6.3.18
   H2O [cytosol] + ATP [cytosol] + Amylotriose [extracellular] => ADP [cytosol] + Phosphate [cytosol] + H+ [cytosol] + Amylotriose [cytosol]
   Genes: 1203258_._5_._peg_._1442

53. D-alanine transport via proton symport (rxn05494_c), EC 2.A.3.1.-
   H+ [extracellular] + D-Alanine [extracellular] <=> H+ [cytosol] + D-Alanine [cytosol]
   Genes: 1203258_._5_._peg_._1483 or 1203258_._5_._peg_._1483

54. monosaccharide-transporting ATPase (rxn05549_c), EC 3.6.3.17
   H2O [cytosol] + ATP [cytosol] + Thyminose [extracellular] => ADP [cytosol] + Phosphate [cytosol] + H+ [cytosol] + Thyminose [cytosol]
   Genes: 1203258_._5_._peg_._74 and 1203258_._5_._peg_._75 and 1203258_._5_._peg_._76

55. Maltose-ABC transport (rxn05170_c), EC 3.6.3.18, 3.6.3.19, 3.A.1.1.-
   H2O [cytosol] + ATP [cytosol] + Maltose [extracellular] => ADP [cytosol] + Phosphate [cytosol] + H+ [cytosol] + Maltose [cytosol]
   Genes: 1203258_._5_._peg_._1442

56. Isethionate transport via ABC system (rxn05594_c)
   H2O [cytosol] + ATP [cytosol] + Isethionate [extracellular] => ADP [cytosol] + Phosphate [cytosol] + H+ [cytosol] + Isethionate [cytosol]
   Genes: 1203258_._5_._peg_._2098

57. butanesulfonate transport via ABC system (rxn05512_c)
   H2O [cytosol] + ATP [cytosol] + butanesulfonate [extracellular] => ADP [cytosol] + Phosphate [cytosol] + H+ [cytosol] + butanesulfonate [cytosol]
   Genes: 1203258_._5_._peg_._2098

58. L-lysine reversible transport via proton symport (rxn09674_c)
   L-Lysine [extracellular] + H+ [extracellular] <=> L-Lysine [cytosol] + H+ [cytosol]
   Genes: 1203258_._5_._peg_._150 or 1203258_._5_._peg_._2896

59. Glycine betaine transport via ABC system (rxn05181_c), EC 3.A.1.12.-
   H2O [cytosol] + ATP [cytosol] + BET [extracellular] => ADP [cytosol] + Phosphate [cytosol] + H+ [cytosol] + BET [cytosol]
   Genes: ((1203258_._5_._peg_._2255 or 1203258_._5_._peg_._610) and (1203258_._5_._peg_._2256 or 1203258_._5_._peg_._608) and (1203258_._5_._peg_._2256 or 1203258_._5_._peg_._609)) or (1203258_._5_._peg_._2255 or 1203258_._5_._peg_._610)

60. Gly-Try ABC transporters (rxn12851_c), EC 3.A.1.5.-
   H2O [cytosol] + ATP [cytosol] + Gly-Tyr [extracellular] => ADP [cytosol] + Phosphate [cytosol] + H+ [cytosol] + Gly-Tyr [cytosol]
   Genes: (1203258_._5_._peg_._2328 or 1203258_._5_._peg_._522 or 1203258_._5_._peg_._838) or (1203258_._5_._peg_._2331 or 1203258_._5_._peg_._524 or 1203258_._5_._peg_._836) or (1203258_._5_._peg_._2329 or 1203258_._5_._peg_._523 or 1203258_._5_._peg_._839) or (1203258_._5_._peg_._1177 or 1203258_._5_._peg_._1731 or 1203258_._5_._peg_._1764 or 1203258_._5_._peg_._526 or 1203258_._5_._peg_._527 or 1203258_._5_._peg_._56 or 1203258_._5_._peg_._835)

61. ATP phosphohydrolase (ferric-ion-transporting) (rxn05195_c), EC 3.6.3.30, 7.2.2.e
   H2O [cytosol] + ATP [cytosol] + fe3 [extracellular] => ADP [cytosol] + Phosphate [cytosol] + H+ [cytosol] + fe3 [cytosol]

62. Proton sodium antiport (rxn05209_c)
   H+ [cytosol] + Na+ [extracellular] <=> H+ [extracellular] + Na+ [cytosol]
   Genes: 1203258_._5_._peg_._403 or 1203258_._5_._peg_._288 or 1203258_._5_._peg_._288

63. manganese transport in via proton symport (rxn05618_c), EC 2.A.55.-.-
   Mn2+ [extracellular] + H+ [extracellular] => Mn2+ [cytosol] + H+ [cytosol]
   Genes: 1203258_._5_._peg_._1918 or 1203258_._5_._peg_._443

64. cobalt transport in/out via permease (no H+) (rxn10474_c)
   Co2+ [cytosol] <=> Co2+ [extracellular]
   Genes: 1203258_._5_._peg_._1357 or 1203258_._5_._peg_._386

65. arsenobetaine transport in via ABC system (rxn05504_c)
   H2O [cytosol] + ATP [cytosol] + ARSENOBETAINE [extracellular] => ADP [cytosol] + Phosphate [cytosol] + H+ [cytosol] + ARSENOBETAINE [cytosol]
   Genes: (1203258_._5_._peg_._2255 or 1203258_._5_._peg_._610) and (1203258_._5_._peg_._2256 or 1203258_._5_._peg_._608) and (1203258_._5_._peg_._2256 or 1203258_._5_._peg_._609)

66. L-methionine S-oxide transport via ABC system (rxn05613_c)
   H2O [cytosol] + ATP [cytosol] + L-Methionine S-oxide [extracellular] => ADP [cytosol] + Phosphate [cytosol] + H+ [cytosol] + L-Methionine S-oxide [cytosol]
   Genes: (1203258_._5_._peg_._1703 or 1203258_._5_._peg_._1704 or 1203258_._5_._peg_._2110) and 1203258_._5_._peg_._1706

67. Mercury (Hg+2) ABC transporter (rxn10343_c)
   H2O [cytosol] + ATP [cytosol] + Hg2+ [cytosol] => ADP [cytosol] + Phosphate [cytosol] + H+ [cytosol] + Hg2+ [extracellular]
   Genes: 1203258_._5_._peg_._1820 or 1203258_._5_._peg_._1883 or 1203258_._5_._peg_._984

68. oligopeptide-transporting ATPase (rxn05544_c), EC 3.6.3.23, 3.A.1.5.-
   H2O [cytosol] + ATP [cytosol] + Ala-Leu [extracellular] => ADP [cytosol] + Phosphate [cytosol] + H+ [cytosol] + Ala-Leu [cytosol]
   Genes: (1203258_._5_._peg_._2328 or 1203258_._5_._peg_._522 or 1203258_._5_._peg_._838) or (1203258_._5_._peg_._2331 or 1203258_._5_._peg_._524 or 1203258_._5_._peg_._836) or (1203258_._5_._peg_._2329 or 1203258_._5_._peg_._523 or 1203258_._5_._peg_._839) or (1203258_._5_._peg_._1177 or 1203258_._5_._peg_._1731 or 1203258_._5_._peg_._1764 or 1203258_._5_._peg_._526 or 1203258_._5_._peg_._527 or 1203258_._5_._peg_._56 or 1203258_._5_._peg_._835)

69. cysteate transport via ABC system (rxn05599_c)
   H2O [cytosol] + ATP [cytosol] + L-Cysteate [extracellular] => ADP [cytosol] + Phosphate [cytosol] + H+ [cytosol] + L-Cysteate [cytosol]
   Genes: 1203258_._5_._peg_._2098

70. oligopeptide-transporting ATPase (rxn05537_c), EC 3.6.3.23
   H2O [cytosol] + ATP [cytosol] + gly-asp-L [extracellular] => ADP [cytosol] + Phosphate [cytosol] + H+ [cytosol] + gly-asp-L [cytosol]
   Genes: (1203258_._5_._peg_._2328 or 1203258_._5_._peg_._522 or 1203258_._5_._peg_._838) or (1203258_._5_._peg_._2331 or 1203258_._5_._peg_._524 or 1203258_._5_._peg_._836) or (1203258_._5_._peg_._2329 or 1203258_._5_._peg_._523 or 1203258_._5_._peg_._839) or (1203258_._5_._peg_._1177 or 1203258_._5_._peg_._1731 or 1203258_._5_._peg_._1764 or 1203258_._5_._peg_._526 or 1203258_._5_._peg_._527 or 1203258_._5_._peg_._56 or 1203258_._5_._peg_._835)

71. MOPS transport via ABC system (rxn05620_c)
   H2O [cytosol] + ATP [cytosol] + MOPS [extracellular] => ADP [cytosol] + Phosphate [cytosol] + H+ [cytosol] + MOPS [cytosol]
   Genes: 1203258_._5_._peg_._2098

72. cytochrome oxidase bd (menaquinol-8: 2 protons) (rxn10806_c)
   0.5 O2 [cytosol] + 2 H+ [cytosol] + Menaquinol 8 [cytosol] => H2O [cytosol] + 2 H+ [extracellular] + Menaquinone 8 [cytosol]
   Genes: (1203258_._5_._peg_._2145 or 1203258_._5_._peg_._2146 or 1203258_._5_._peg_._653) or (1203258_._5_._peg_._2145 or 1203258_._5_._peg_._2146 or 1203258_._5_._peg_._652)

73. Crotono-betaine ABC transport (rxn05192_c)
   H2O [cytosol] + ATP [cytosol] + crotonobetaine [extracellular] => ADP [cytosol] + Phosphate [cytosol] + H+ [cytosol] + crotonobetaine [cytosol]
   Genes: (1203258_._5_._peg_._2255 or 1203258_._5_._peg_._610) and (1203258_._5_._peg_._2256 or 1203258_._5_._peg_._608) and (1203258_._5_._peg_._2256 or 1203258_._5_._peg_._609)

74. sulfoacetate transport via ABC system (rxn05656_c)
   H2O [cytosol] + ATP [cytosol] + Sulfoacetate [extracellular] => ADP [cytosol] + Phosphate [cytosol] + H+ [cytosol] + Sulfoacetate [cytosol]
   Genes: 1203258_._5_._peg_._2098

75. Dipeptide transport via ABC system (gly-pro-L) (rxn05538_c), EC 3.A.1.5.-
   H2O [cytosol] + ATP [cytosol] + gly-pro-L [extracellular] => ADP [cytosol] + Phosphate [cytosol] + H+ [cytosol] + gly-pro-L [cytosol]
   Genes: (1203258_._5_._peg_._2328 or 1203258_._5_._peg_._522 or 1203258_._5_._peg_._838) or (1203258_._5_._peg_._2331 or 1203258_._5_._peg_._524 or 1203258_._5_._peg_._836) or (1203258_._5_._peg_._2329 or 1203258_._5_._peg_._523 or 1203258_._5_._peg_._839) or (1203258_._5_._peg_._1177 or 1203258_._5_._peg_._1731 or 1203258_._5_._peg_._1764 or 1203258_._5_._peg_._526 or 1203258_._5_._peg_._527 or 1203258_._5_._peg_._56 or 1203258_._5_._peg_._835)

76. maltohexaose transport via ABC system (rxn10174_c)
   H2O [cytosol] + ATP [cytosol] + Maltohexaose [extracellular] => ADP [cytosol] + Phosphate [cytosol] + H+ [cytosol] + Maltohexaose [cytosol]
   Genes: 1203258_._5_._peg_._1442

77. Gly-Leu ABC transporters (rxn12849_c), EC 3.A.1.5.-
   H2O [cytosol] + ATP [cytosol] + Gly-Leu [extracellular] => ADP [cytosol] + Phosphate [cytosol] + H+ [cytosol] + Gly-Leu [cytosol]
   Genes: (1203258_._5_._peg_._2328 or 1203258_._5_._peg_._522 or 1203258_._5_._peg_._838) or (1203258_._5_._peg_._2331 or 1203258_._5_._peg_._524 or 1203258_._5_._peg_._836) or (1203258_._5_._peg_._2329 or 1203258_._5_._peg_._523 or 1203258_._5_._peg_._839) or (1203258_._5_._peg_._1177 or 1203258_._5_._peg_._1731 or 1203258_._5_._peg_._1764 or 1203258_._5_._peg_._526 or 1203258_._5_._peg_._527 or 1203258_._5_._peg_._56 or 1203258_._5_._peg_._835)

78. ABC-type manganese permease complex (rxn05149_c), EC 3.6.3.35, 3.A.1.15.-, 7.2.2.c
   H2O [cytosol] + ATP [cytosol] + Mn2+ [extracellular] => ADP [cytosol] + Phosphate [cytosol] + Mn2+ [cytosol] + H+ [cytosol]
   Genes: 1203258_._5_._peg_._2803 and 1203258_._5_._peg_._2804 and 1203258_._5_._peg_._2805

79. O2 transport via diffusion (rxn05468_c)
   O2 [extracellular] <=> O2 [cytosol]

80. Dipeptide transport via ABC system (gly-glu) (rxn05534_c)
   H2O [cytosol] + ATP [cytosol] + gly-glu-L [extracellular] => ADP [cytosol] + Phosphate [cytosol] + H+ [cytosol] + gly-glu-L [cytosol]
   Genes: (1203258_._5_._peg_._2328 or 1203258_._5_._peg_._522 or 1203258_._5_._peg_._838) or (1203258_._5_._peg_._2331 or 1203258_._5_._peg_._524 or 1203258_._5_._peg_._836) or (1203258_._5_._peg_._2329 or 1203258_._5_._peg_._523 or 1203258_._5_._peg_._839) or (1203258_._5_._peg_._1177 or 1203258_._5_._peg_._1731 or 1203258_._5_._peg_._1764 or 1203258_._5_._peg_._526 or 1203258_._5_._peg_._527 or 1203258_._5_._peg_._56 or 1203258_._5_._peg_._835)

81. methanesulfonate transport via ABC system (rxn05621_c)
   H2O [cytosol] + ATP [cytosol] + methanesulfonate [extracellular] => ADP [cytosol] + Phosphate [cytosol] + H+ [cytosol] + methanesulfonate [cytosol]
   Genes: 1203258_._5_._peg_._2098

82. oligopeptide-transporting ATPase (rxn05540_c), EC 3.6.3.23, 3.A.1.5.-
   H2O [cytosol] + ATP [cytosol] + Ala-Gln [extracellular] => ADP [cytosol] + Phosphate [cytosol] + H+ [cytosol] + Ala-Gln [cytosol]
   Genes: (1203258_._5_._peg_._2328 or 1203258_._5_._peg_._522 or 1203258_._5_._peg_._838) or (1203258_._5_._peg_._2331 or 1203258_._5_._peg_._524 or 1203258_._5_._peg_._836) or (1203258_._5_._peg_._2329 or 1203258_._5_._peg_._523 or 1203258_._5_._peg_._839) or (1203258_._5_._peg_._1177 or 1203258_._5_._peg_._1731 or 1203258_._5_._peg_._1764 or 1203258_._5_._peg_._526 or 1203258_._5_._peg_._527 or 1203258_._5_._peg_._56 or 1203258_._5_._peg_._835)

83. Uracil permease (rxn05197_c), EC 2.A.40.-.-
   H+ [extracellular] + Uracil [extracellular] <=> H+ [cytosol] + Uracil [cytosol]
   Genes: 1203258_._5_._peg_._2446

84. ATP phosphohydrolase (polar-amino-acid-importing) (rxn05155_c), EC 3.6.3.21, 7.4.2.1
   H2O [cytosol] + ATP [cytosol] + L-Glutamine [extracellular] => ADP [cytosol] + Phosphate [cytosol] + L-Glutamine [cytosol] + H+ [cytosol]
   Genes: 1203258_._5_._peg_._2277 or 1203258_._5_._peg_._476

85. Dipeptide transport via ABC system (met-ala) (rxn05536_c), EC 3.A.1.5.-
   H2O [cytosol] + ATP [cytosol] + met-L-ala-L [extracellular] => ADP [cytosol] + Phosphate [cytosol] + H+ [cytosol] + met-L-ala-L [cytosol]
   Genes: (1203258_._5_._peg_._2328 or 1203258_._5_._peg_._522 or 1203258_._5_._peg_._838) or (1203258_._5_._peg_._2331 or 1203258_._5_._peg_._524 or 1203258_._5_._peg_._836) or (1203258_._5_._peg_._2329 or 1203258_._5_._peg_._523 or 1203258_._5_._peg_._839) or (1203258_._5_._peg_._1177 or 1203258_._5_._peg_._1731 or 1203258_._5_._peg_._1764 or 1203258_._5_._peg_._526 or 1203258_._5_._peg_._527 or 1203258_._5_._peg_._56 or 1203258_._5_._peg_._835)

86. Dipeptide transport via ABC system (gly-asn) (rxn05546_c), EC 3.A.1.5.-
   H2O [cytosol] + ATP [cytosol] + gly-asn-L [extracellular] => ADP [cytosol] + Phosphate [cytosol] + H+ [cytosol] + gly-asn-L [cytosol]
   Genes: (1203258_._5_._peg_._2328 or 1203258_._5_._peg_._522 or 1203258_._5_._peg_._838) or (1203258_._5_._peg_._2331 or 1203258_._5_._peg_._524 or 1203258_._5_._peg_._836) or (1203258_._5_._peg_._2329 or 1203258_._5_._peg_._523 or 1203258_._5_._peg_._839) or (1203258_._5_._peg_._1177 or 1203258_._5_._peg_._1731 or 1203258_._5_._peg_._1764 or 1203258_._5_._peg_._526 or 1203258_._5_._peg_._527 or 1203258_._5_._peg_._56 or 1203258_._5_._peg_._835)

87. Potassium uptake (rxn05206_c), EC 1.A.1.-.-
   K+ [extracellular] <=> K+ [cytosol]
   Genes: 1203258_._5_._peg_._2386

88. oligopeptide-transporting ATPase (rxn05543_c), EC 3.6.3.23, 3.A.1.5.-
   H2O [cytosol] + ATP [cytosol] + Ala-His [extracellular] => ADP [cytosol] + Phosphate [cytosol] + H+ [cytosol] + Ala-His [cytosol]
   Genes: (1203258_._5_._peg_._2328 or 1203258_._5_._peg_._522 or 1203258_._5_._peg_._838) or (1203258_._5_._peg_._2331 or 1203258_._5_._peg_._524 or 1203258_._5_._peg_._836) or (1203258_._5_._peg_._2329 or 1203258_._5_._peg_._523 or 1203258_._5_._peg_._839) or (1203258_._5_._peg_._1177 or 1203258_._5_._peg_._1731 or 1203258_._5_._peg_._1764 or 1203258_._5_._peg_._526 or 1203258_._5_._peg_._527 or 1203258_._5_._peg_._56 or 1203258_._5_._peg_._835)

89. thiamine transport via ABC system (rxn05177_c), EC 7.6.2.p
   H2O [cytosol] + ATP [cytosol] + Thiamin [extracellular] => ADP [cytosol] + Phosphate [cytosol] + H+ [cytosol] + Thiamin [cytosol]
   Genes: 1203258_._5_._peg_._63 and 1203258_._5_._peg_._64

90. Myo-inositol transporter 1 (rxn05593_c)
   H+ [extracellular] + L-Inositol [extracellular] <=> H+ [cytosol] + L-Inositol [cytosol]
   Genes: 1203258_._5_._peg_._2524 or 1203258_._5_._peg_._2618

91. CO2 transporter via diffusion (rxn05467_c)
   CO2 [extracellular] <=> CO2 [cytosol]

92. sulfate transport in via proton symport (rxn05651_c), EC 2.A.53.-.-
   Sulfate [extracellular] + H+ [extracellular] => Sulfate [cytosol] + H+ [cytosol]

93. chlorideion transport out via diffusion (rxn10473_c)
   Cl- [extracellular] => Cl- [cytosol]

94. ARGt2 (rxn05303_c)
   L-Arginine [extracellular] + H+ [extracellular] => L-Arginine [cytosol] + H+ [cytosol]

95. folate transport via proton simport (rxn05255_c)
   H+ [extracellular] + Folate [extracellular] => H+ [cytosol] + Folate [cytosol]

96. Menaquinone transport (rxn12664_c)
   Menaquinone 7 [extracellular] => Menaquinone 7 [cytosol]

97. Octadecanoate transport via proton symport (rxn10161_c)
   H+ [extracellular] + ocdca [extracellular] => H+ [cytosol] + ocdca [cytosol]

98. NMN permease (rxn10181_c)
   Nicotinamide ribonucleotide [extracellular] => Nicotinamide ribonucleotide [cytosol]

99. Heme transport via ABC system (rxn05148_c)
   H2O [cytosol] + ATP [cytosol] + Heme [extracellular] => ADP [cytosol] + Phosphate [cytosol] + Heme [cytosol] + H+ [cytosol]

100. Pantothenate sodium symporter (rxn10180_c)
   PAN [extracellular] + Na+ [extracellular] => PAN [cytosol] + Na+ [cytosol]

101. spermidine transport via ABC system (rxn05175_c), EC 3.6.3.31
   H2O [cytosol] + ATP [cytosol] + Spermidine [extracellular] => ADP [cytosol] + Phosphate [cytosol] + H+ [cytosol] + Spermidine [cytosol]

102. NADH dehydrogenase (demethylmenaquinone-8 & 2.8 protons) (rxn10124_c), EC 1.6.5.3
   NAD [cytosol] + 2.8 H+ [extracellular] + 2-Demethylmenaquinol 8 [cytosol] => NADH [cytosol] + 3.8 H+ [cytosol] + 2-Demethylmenaquinone 8 [cytosol]

103. calcium transport in/out via proton antiporter (rxn05514_c), EC 2.A.19.-.-
   Ca2+ [extracellular] + H+ [cytosol] => Ca2+ [cytosol] + H+ [extracellular]

104. L-valine transport in via proton symport (rxn05669_c)
   H+ [extracellular] + L-Valine [extracellular] => H+ [cytosol] + L-Valine [cytosol]

105. Branched chain amino acid:H+ symporter (Isoleucine) (rxn05244_c)
   H+ [extracellular] + L-Isoleucine [extracellular] => H+ [cytosol] + L-Isoleucine [cytosol]

106. L-tryptophan transport in via proton symport (rxn05663_c), EC 2.A.3.1.-
   L-Tryptophan [extracellular] + H+ [extracellular] => L-Tryptophan [cytosol] + H+ [cytosol]

107. Copper transport via ABC system (rxn10481_c)
   H2O [cytosol] + ATP [cytosol] + Cu2+ [extracellular] => ADP [cytosol] + Phosphate [cytosol] + Cu2+ [cytosol] + H+ [cytosol]
   Genes: 1203258_._5_._peg_._1820 or 1203258_._5_._peg_._1883 or 1203258_._5_._peg_._984

108. Copper-transporting ATPase (rxn05528_c), EC 3.6.3.-, 3.6.3.4, 3.A.3.-.-
   H2O [cytosol] + ATP [cytosol] + Cu2+ [cytosol] => ADP [cytosol] + Phosphate [cytosol] + Cu2+ [extracellular] + H+ [cytosol]
   Genes: 1203258_._5_._peg_._1820 or 1203258_._5_._peg_._1883 or 1203258_._5_._peg_._984

109. Mg2+-importing ATPase (rxn10571_c), EC 3.6.3.2, 7.2.2.m
   H2O [cytosol] + ATP [cytosol] + Mg [extracellular] => ADP [cytosol] + Phosphate [cytosol] + H+ [cytosol] + Mg [cytosol]

110. magnesium transport in/out via permease (no H+) (rxn05616_c), EC 1.A.35.-.-
   Mg [cytosol] <=> Mg [extracellular]
   Genes: 1203258_._5_._peg_._1357 or 1203258_._5_._peg_._386

111. monosaccharide-transporting ATPase (rxn05160_c), EC 3.6.3.17
   H2O [cytosol] + ATP [cytosol] + D-Ribose [extracellular] => ADP [cytosol] + Phosphate [cytosol] + H+ [cytosol] + D-Ribose [cytosol]
   Genes: 1203258_._5_._peg_._74 and 1203258_._5_._peg_._75 and 1203258_._5_._peg_._76

112. D-ribose transport out via ABC system (rxn05644_c), EC 3.A.1.2.-
   H2O [cytosol] + ATP [cytosol] + D-Ribose [cytosol] => ADP [cytosol] + Phosphate [cytosol] + H+ [cytosol] + D-Ribose [extracellular]
   Genes: 1203258_._5_._peg_._74 and 1203258_._5_._peg_._75 and 1203258_._5_._peg_._76